One subsystem of AGORA2 Streptococcus agalactiae BSU451, a genome-scale metabolic model of Streptococcus agalactiae BSU451, version 2.01: 7 reactions and 14 genes.

- Farnesyl diphosphate <-> alpha-Farnesene + Diphosphate in the cytosol. (2E,6E)-farnesyl-diphosphate diphosphate-lyase(alpha-farnesene-forming), encoded by SAG0101_RS119770 or aroC [WP_001269897.1].
- 2 H+ + Hydroxymethylglutaryl-CoA + 2 NADH -> CoA + (R)-mevalonate + 2 NAD+ in the cytosol. Hydroxymethylglutaryl CoA reductase (ir) (EC 1.1.1.88), encoded by SAG0101_RS120075. MetaNetX MNXR14942.
- ATP + (R)-mevalonate -> (R)-5-phosphonatomevalonate(3-) + ADP + H+ in the cytosol. Mevalonate Kinase (ATP) Cytosol, encoded by (mvk [WP_000659717.1] or SAG0101_RS120030) or (SAG0101_RS117860 or scrK [WP_000164274.1]). MetaNetX MNXR3507.
- (R)-5-phosphonatomevalonate(3-) + ATP -> (R)-5-Diphosphomevalonate + ADP in the cytosol. Phosphomevalonate Kinase, Cytosol, encoded by QOR44_RS06495 [WP_000241526.1] or SAG0101_RS120040. MetaNetX MNXR69766.
- (R)-5-Diphosphomevalonate + ATP -> ADP + CO2 + Isopentenyl diphosphate + phosphate in the cytosol. Diphosphomevalonate Decarboxylase, Cytosol, encoded by SAG0101_RS120035 or mvaD [WP_000348814.1]. MetaNetX MNXR68753.
- Isopentenyl diphosphate <-> Dimethylallyl diphosphate in the cytosol. Isopentenyl-Diphosphate D-Isomerase (EC 5.3.3.2), encoded by SAG0101_RS120045. Rhea 23287; KEGG R01123; MetaNetX MNXR100796.
- CoA + H+ + Hydroxymethylglutaryl-CoA <-> Acetoacetyl-CoA + Acetyl-CoA + H2O in the cytosol. Hydroxymethylglutaryl CoA synthase (EC 2.3.3.10), encoded by SAG0101_RS120080 or WP_017648238.1. MetaNetX MNXR100660.

Genes: SAG0101_RS120035, mvaD, SAG0101_RS119770, aroC, SAG0101_RS120075, SAG0101_RS120080, WP_017648238.1, SAG0101_RS120045, mvk, SAG0101_RS120030, SAG0101_RS117860, scrK, QOR44_RS06495, SAG0101_RS120040

Subsystem: Squalene and cholesterol synthesis